A KEGG organism pathway
Organism: Candidatus Liberibacter asiaticus Ishi-1 (Prokaryotes > Bacteria > Alphaproteobacteria > Liberibacter)
Genes are placed on KEGG's reference pathway by orthology. The organism may not use every step.
Only part of this genome's gene assignments is listed here.

Reaction sequence 1:
1) Pimeloyl-[acyl-carrier protein] => 8-Amino-7-oxononanoate. Pimeloyl-[acyl-carrier protein] + L-Alanine <=> 8-Amino-7-oxononanoate + Acyl-carrier protein + CO2 (R10124, EC 2.3.1.47). Catalysed by 8-amino-7-oxononanoate synthase: CGUJ_01865.
2) New starting compound: Pimeloyl-CoA => 8-Amino-7-oxononanoate. Pimeloyl-CoA + L-Alanine <=> 8-Amino-7-oxononanoate + CoA + CO2 (R03210, EC 2.3.1.47). Catalysed by 8-amino-7-oxononanoate synthase: CGUJ_01865.
3) 8-Amino-7-oxononanoate => 7,8-Diaminononanoate. S-Adenosyl-L-methionine + 8-Amino-7-oxononanoate <=> S-Adenosyl-4-methylthio-2-oxobutanoate + 7,8-Diaminononanoate (R03231, EC 2.6.1.62). Catalysed by adenosylmethionine---8-amino-7-oxononanoate aminotransferase: CGUJ_01875.
4) 7,8-Diaminononanoate => Dethiobiotin. ATP + 7,8-Diaminononanoate + CO2 <=> ADP + Orthophosphate + Dethiobiotin (R03182, EC 6.3.3.3). Catalysed by dethiobiotin synthetase: CGUJ_01870.
5) Dethiobiotin => Biotin. Dethiobiotin + Sulfur donor + 2 S-Adenosyl-L-methionine + 2 e- + 2 H+ <=> Biotin + 2 L-Methionine + 2 5'-Deoxyadenosine (R01078, EC 2.8.1.6). Catalysed by biotin synthase: CGUJ_01860.

Reaction sequence 2 (genes listed for only part of it):
1) Malonyl-[acyl-carrier protein] => Malonyl-[acp] methyl ester. Reaction R09543.
2) Malonyl-[acp] methyl ester => 3-Ketoglutaryl-[acp] methyl ester. Malonyl-[acp] methyl ester + Malonyl-[acyl-carrier protein] <=> 3-Ketoglutaryl-[acp] methyl ester + CO2 + Acyl-carrier protein (R10115, EC 2.3.1.179, 2.3.1.41). Catalysed by 3-oxoacyl-[acyl-carrier-protein] synthase I: fabB (CGUJ_01730); 3-oxoacyl-[acyl-carrier-protein] synthase II: CGUJ_02100.
3) 3-Ketoglutaryl-[acp] methyl ester => 3-Hydroxyglutaryl-[acp] methyl ester. 3-Ketoglutaryl-[acp] methyl ester + NADPH + H+ <=> 3-Hydroxyglutaryl-[acp] methyl ester + NADP+ (R10116, EC 1.1.1.100). Catalysed by 3-oxoacyl-[acyl-carrier protein] reductase: CGUJ_02110.
4) 3-Hydroxyglutaryl-[acp] methyl ester => Enoylglutaryl-[acp] methyl ester. 3-Hydroxyglutaryl-[acp] methyl ester <=> Enoylglutaryl-[acp] methyl ester + H2O (R10117, EC 4.2.1.59). Catalysed by 3-hydroxyacyl-[acyl-carrier-protein] dehydratase: fabZ (CGUJ_03305).
5) Enoylglutaryl-[acp] methyl ester => Glutaryl-[acp] methyl ester. Enoylglutaryl-[acp] methyl ester + NADPH + H+ <=> Glutaryl-[acp] methyl ester + NADP+ (R10118, EC 1.3.1.10). Catalysed by enoyl-[acyl-carrier protein] reductase I: fabI (CGUJ_01735), CGUJ_05365.
6) Glutaryl-[acp] methyl ester => 3-Ketopimeloyl-[acp] methyl ester. Glutaryl-[acp] methyl ester + Malonyl-[acyl-carrier protein] <=> 3-Ketopimeloyl-[acp] methyl ester + CO2 + Acyl-carrier protein (R10119, EC 2.3.1.179, 2.3.1.41). Catalysed by 3-oxoacyl-[acyl-carrier-protein] synthase I: fabB; 3-oxoacyl-[acyl-carrier-protein] synthase II: CGUJ_02100.
7) 3-Ketopimeloyl-[acp] methyl ester => 3-Hydroxypimeloyl-[acp] methyl ester. 3-Ketopimeloyl-[acp] methyl ester + NADPH + H+ <=> 3-Hydroxypimeloyl-[acp] methyl ester + NADP+ (R10120, EC 1.1.1.100). Catalysed by 3-oxoacyl-[acyl-carrier protein] reductase: CGUJ_02110.
8) 3-Hydroxypimeloyl-[acp] methyl ester => Enoylpimeloyl-[acp] methyl ester. 3-Hydroxypimeloyl-[acp] methyl ester <=> Enoylpimeloyl-[acp] methyl ester + H2O (R10121, EC 4.2.1.59). Catalysed by 3-hydroxyacyl-[acyl-carrier-protein] dehydratase: fabZ.
9) Enoylpimeloyl-[acp] methyl ester => Pimeloyl-[acyl-carrier protein] methyl ester. Enoylpimeloyl-[acp] methyl ester + NADPH + H+ <=> Pimeloyl-[acyl-carrier protein] methyl ester + NADP+ (R10122, EC 1.3.1.10). Catalysed by enoyl-[acyl-carrier protein] reductase I: fabI, CGUJ_05365.
10) Pimeloyl-[acyl-carrier protein] methyl ester => Pimeloyl-[acyl-carrier protein]. Reaction R09725.

Further reactions:
* 8-Amino-7-(carboxyamino)nonanoate => Dethiobiotin. 8-Amino-7-(carboxyamino)nonanoate + ATP <=> Dethiobiotin + ADP + Orthophosphate (R12934, EC 6.3.3.3). Catalysed by dethiobiotin synthetase: CGUJ_01870.
* Biotin => Biotinyl-5'-AMP. ATP + Biotin <=> Diphosphate + Biotinyl-5'-AMP (R01074, EC 6.3.4.15). Catalysed by BirA family transcriptional regulator, biotin operon repressor / biotin---[acetyl-CoA-carboxylase] ligase: CGUJ_03815.
* Biotinyl-5'-AMP => Holo-[carboxylase]. Biotinyl-5'-AMP + Apo-[carboxylase] <=> AMP + Holo-[carboxylase] (R05145, EC 6.3.4.15). Catalysed by BirA family transcriptional regulator, biotin operon repressor / biotin---[acetyl-CoA-carboxylase] ligase: CGUJ_03815.

The pathway described above: Biotin metabolism - Candidatus Liberibacter asiaticus Ishi-1
KEGG pathway lat00780
Class: Metabolism > Metabolism of cofactors and vitamins

Modules complete in this genome:
* Biotin biosynthesis, pimeloyl-ACP/CoA => biotin (M00123)
